EMBL GEMs Paludibacter jiangxiensis NM7: Oxidative Phosphorylation
Organism: Paludibacter jiangxiensis NM7
8 reactions and 11 genes.
The model file names no subsystems; reactions are grouped by the subsystem or pathway that their identifiers have in BiGG, VMH, KEGG or MetaCyc, so a group may be only a fragment of its pathway.

reaction | equation | compartment | EC | gene rule | PMID
CA2abc: Calcium transport via ABC system | ATP [cytosol] + H2O [cytosol] + Calcium [extracellular space] -> ADP [cytosol] + Calcium [cytosol] + H+ [cytosol] + Phosphate [cytosol] | several | 3.6.3.8 | - | -
CYTBDpp: Cytochrome oxidase bd (ubiquinol-8: 2 protons) (periplasm) | 2 H+ [cytosol] + 0.5 O2 [cytosol] + Ubiquinol-8 [cytosol] -> H2O [cytosol] + Ubiquinone-8 [cytosol] + 2 H+ [periplasm] | several | - | WP_068705445.1 and WP_068705447.1 | -
NADH5: NADH dehydrogenase (ubiquinone-8 ) | H+ + Nicotinamide adenine dinucleotide - reduced + Ubiquinone-8 -> Nicotinamide adenine dinucleotide + Ubiquinol-8 | cytosol | - | WP_068703805.1 or WP_068705911.1 | -
TRDR: Thioredoxin reductase (NADPH) | H+ + Nicotinamide adenine dinucleotide phosphate - reduced + Oxidized thioredoxin -> Nicotinamide adenine dinucleotide phosphate + Reduced thioredoxin | cytosol | 1.8.1.9 | WP_068701251.1 or WP_068703196.1 or WP_068705262.1 or WP_068705591.1 or WP_084252279.1 or (WP_068701286.1 and WP_084252279.1) or (WP_068703519.1 and WP_084252279.1) or (WP_068705262.1 and WP_084252279.1) or (WP_068705591.1 and WP_084252279.1) | -
CYTBD2pp: Cytochrome oxidase bd (menaquinol-8: 2 protons) (periplasm) | 2 H+ [cytosol] + Menaquinol 8 [cytosol] + 0.5 O2 [cytosol] -> H2O [cytosol] + Menaquinone 8 [cytosol] + 2 H+ [periplasm] | several | - | WP_068705445.1 and WP_068705447.1 | -
NADH10: NADH dehydrogenase (menaquinone-8 & 0 protons) | H+ + Menaquinone 8 + Nicotinamide adenine dinucleotide - reduced -> Menaquinol 8 + Nicotinamide adenine dinucleotide | cytosol | - | WP_068705911.1 | -
DMSOR2e: Dimethyl sulfoxide reductase (Demethylmenaquinol 8) | 2-Demethylmenaquinol 8 [cytosol] + Dimethyl sulfoxide [extracellular space] -> 2-Demethylmenaquinone 8 [cytosol] + Dimethyl sulfide [extracellular space] + H2O [extracellular space] | several | - | - | -
NADH9: NADH dehydrogenase (demethylmenaquinone-8 & 0 protons) | 2-Demethylmenaquinone 8 + H+ + Nicotinamide adenine dinucleotide - reduced -> 2-Demethylmenaquinol 8 + Nicotinamide adenine dinucleotide | cytosol | - | WP_068705911.1 | -

Genes: WP_068705445.1, WP_068705447.1, WP_068705911.1, WP_068703805.1, WP_068701251.1, WP_068703196.1, WP_068705262.1, WP_068705591.1, WP_084252279.1, WP_068701286.1, WP_068703519.1